Vitamin B2 metabolism in Acinetobacter pittii D499
Subsystem of AGORA2 Acinetobacter pittii D499, a genome-scale metabolic model of Acinetobacter pittii D499, version 2.01. It holds 13 reactions and 22 genes.

- D-ribulose 5-phosphate(2-) -> 3,4-dihydroxy-2-butanone 4-phosphate + Formate + proton in the cytosol. 3,4-Dihydroxy-2-butanone-4-phosphate synthase (EC 4.1.99.12), encoded by 1086014.3."151_6.peg or 1086014.3.2977_7.peg or 1086014.3.2985_6".peg.
- 4-(1-D-Ribitylamino)-5-aminouracil + 3,4-dihydroxy-2-butanone 4-phosphate -> 6,7-Dimethyl-8-(1-D-ribityl)lumazine + 2 Water + hydrogenphosphate in the cytosol. riboflavin synthase (EC 2.5.1.9), encoded by 1086014.3.150_8.peg.
- 2 6,7-Dimethyl-8-(1-D-ribityl)lumazine -> 4-(1-D-Ribitylamino)-5-aminouracil + Riboflavin in the cytosol. riboflavin synthase (EC 2.5.1.9), encoded by 1086014.3.3570_10.peg.
- ATP + Riboflavin -> ADP + FMN + proton in the cytosol. Riboflavin Kinase (EC 2.7.1.26), encoded by 1086014.3.3759_17_19.peg.
- ATP + FMN + proton -> Flavin adenine dinucleotide oxidized + Diphosphate in the cytosol. FMN Adenylyltransferase (EC 2.7.7.2), encoded by 1086014.3.3759_17_19.peg.
- FMN + proton + Nicotinamide adenine dinucleotide - reduced -> Reduced FMN + Nicotinamide adenine dinucleotide in the cytosol. FMN reductase (EC 1.5.1.29), encoded by WP_019768065.1 or KOO_RS0101325 or WP_019767391.1 or WP_002116454.1.
- 2,5-Diamino-6-(ribosylamino)-4-(3H)-pyrimidinone 5-phosphate + Water + proton -> 5-Amino-6-(5-phosphoribosylamino)uracil + Ammonium in the cytosol. diaminohydroxyphosphoribosylaminopryrimidine deaminase (25drapp) (EC 3.5.4.26), encoded by 1086014.3.3572_2_5.peg.
- 5-Amino-6-(5-phosphoribosylamino)uracil + proton + Nicotinamide adenine dinucleotide phosphate - reduced -> 5-Amino-6-(5-phosphoribitylamino)uracil + Nicotinamide adenine dinucleotide phosphate in the cytosol. 5-amino-6-(5-phosphoribosylamino)uracil reductase (EC 1.1.1.193), encoded by 1086014.3.3572_2_5.peg.
- 5-Amino-6-(5-phosphoribitylamino)uracil + Water -> 4-(1-D-Ribitylamino)-5-aminouracil + hydrogenphosphate in the cytosol. pyrimidine phosphatase (EC 3.1.3.-), encoded by WP_019767923.1.
- GTP + 3 Water -> 2,5-Diamino-6-hydroxy-4-(5-phosphoribosylamino)-pyrimidine + Formate + 2 proton + Diphosphate in the cytosol. GTP cyclohydrolase II (EC 3.5.4.25), encoded by 1086014.3."151_6.peg or 1086014.3.2977_7.peg or 1086014.3.3181.peg or 1086014.3.451".peg.
- 2,5-Diamino-6-hydroxy-4-(5-phosphoribosylamino)-pyrimidine + Water + proton -> 5-Amino-6-(5-phosphoribosylamino)uracil + Ammonium in the cytosol. diaminohydroxyphosphoribosylaminopyrimidine deaminase (EC 3.5.4.26), encoded by ((KOO_RS0118700 or WP_005076132.1) and KOO_RS0118700) or (KOO_RS0119845 or WP_016802620.1).
- ATP + GTP -> AMP + Guanosine 3-diphosphate 5-triphosphate + proton in the cytosol. GTP diphosphokinase (EC 2.7.6.5), encoded by KOO_RS0116815 or KOO_RS0102065 or WP_002117181.1.
- Water + NMN -> hydrogenphosphate + N-Ribosylnicotinamide in the cytosol. 5-Nucleotidase (dTMP) (EC 3.1.3.35, 3.1.3.5, 3.1.3.89), encoded by KOO_RS0110420.